One subsystem of GCF_964242455.1 (pascalaldo/bigg_models_data), a genome-scale metabolic model of an organism or community that the file does not name: 6 reactions and 12 genes.
The model file names no subsystems; reactions are grouped by the subsystem or pathway that their identifiers have in BiGG, VMH, KEGG or MetaCyc, so a group may be only a fragment of its pathway.

reaction | equation | compartment | EC | gene rule | PMID
UDP N acetylglucosamine diphosphorylase | N-Acetyl-D-glucosamine 1-phosphate + H+ + UTP ⇌ Diphosphate + UDP-N-acetyl-D-galactosamine | cytosol | 2.7.7.23 | CLOINNGCF_964242455_09500 | -
Glutamine synthetase | ATP + L-Glutamate + Ammonium → ADP + L-Glutamine + H+ + Phosphate | cytosol | 6.3.1.2 | CLOINNGCF_964242455_00600 or CLOINNGCF_964242455_01565 | -
Glutaminase | L-Glutamine + H2O → L-Glutamate + Ammonium | cytosol | 1.4.1.13, 1.4.7.1, 3.5.1.2, 3.5.1.38, 4.3.3.6, 6.3.4.2, 6.3.5.2, 6.3.5.4, 6.3.5.5 | CLOINNGCF_964242455_01380 or CLOINNGCF_964242455_13370 | -
Glutamate dehydrogenase (NADP) | L-Glutamate + H2O + NADP+ ⇌ 2-Oxoglutarate + H+ + NADPH + Ammonium | cytosol | 1.4.1.13, 1.4.1.3, 1.4.1.4 | CLOINNGCF_964242455_00620 or CLOINNGCF_964242455_13045 | -
Glutamate synthase  NADH2 | 2-Oxoglutarate + L-Glutamine + H+ + NADH → 2 L-Glutamate + NAD+ | cytosol | 1.4.1.14 | CLOINNGCF_964242455_01380 or (CLOINNGCF_964242455_00605 and CLOINNGCF_964242455_00610 and CLOINNGCF_964242455_00615 and CLOINNGCF_964242455_00795) | -
Glutamate synthase (NADPH) | 2-Oxoglutarate + L-Glutamine + H+ + NADPH → 2 L-Glutamate + NADP+ | cytosol | 1.4.1.13 | CLOINNGCF_964242455_00610 or CLOINNGCF_964242455_01380 or (CLOINNGCF_964242455_00610 and CLOINNGCF_964242455_05345) | -

Subsystem: Glutamate metabolism